One subsystem of 1112856.4 (emmamglass/PATHGENN), a genome-scale metabolic model of Mycoplasmoides pneumoniae 309: 3 reactions and 3 genes.
The model file names no subsystems; reactions are grouped by the subsystem or pathway that their identifiers have in BiGG, VMH, KEGG or MetaCyc, so a group may be only a fragment of its pathway.
The model names genes by KEGG entries, such as mpj:MPNE_0786. These are probably homologs, not this organism's own genes.

- 2-Hydroxybutyrate + NAD <=> 2-Oxobutyrate + NADH + H+ in the cytosol. 2-Hydroxybutyrate:NAD+ oxidoreductase (EC 1.1.1.27), encoded by mpj:MPNE_0786.
- Propionate + ATP <=> Propionyl phosphate + ADP in the cytosol. ATP:propanoate phosphotransferase (EC 2.7.2.1, 2.7.2.15), encoded by mpm:MPNA5330.
- Propionyl-CoA + Phosphate <=> CoA + Propionyl phosphate in the cytosol. PTAALT-RXN (EC 2.3.1.-, 2.3.1.222, 2.3.1.8), encoded by mpm:MPNA4280.

Genes: mpj:MPNE_0786, mpm:MPNA5330, mpm:MPNA4280

Subsystem: Propanoate metabolism